Glycolysis / Gluconeogenesis in Mycobacterium bovis BCG str. Korea 1168P
Subsystem of Path2Models BMID000000142369, a genome-scale metabolic model of Mycobacterium bovis BCG str. Korea 1168P. It holds 37 reactions and 44 genes.
The model assigns no subsystems; reactions are grouped by the KEGG pathway of their KEGG reaction, so a group may be only a fragment of its pathway. Arrows are two-way because the pipeline did not curate directions.

- D-fructofuranose 1,6-bisphosphate(4-) <=> D-glyceraldehyde 3-phosphate + glycerone phosphate in the intracellular. D-fructose-1,6-bisphosphate D-glyceraldehyde-3-phosphate-lyase (glycerone-phosphate-forming) (EC 4.1.2.13), encoded by K60_003830. KEGG R01068, R01070.
- H(+) + NADH(2-) + 3-phosphonato-D-glyceroyl phosphate(4-) <=> D-glyceraldehyde 3-phosphate + NAD(+) + phosphate in the intracellular. D-glyceraldehyde-3-phosphate:NAD+ oxidoreductase (phosphorylating) (EC 1.2.1.12, 1.2.1.13, 1.2.1.59), encoded by K60_015380. KEGG R01061.
- glycerone phosphate <=> D-glyceraldehyde 3-phosphate in the intracellular. D-glyceraldehyde-3-phosphate aldose-ketose-isomerase (EC 5.3.1.1), encoded by K60_015400. KEGG R01015.
- H(+) + 3-phosphonato-D-glyceroyl phosphate(4-) + NADPH <=> NADP(+) + D-glyceraldehyde 3-phosphate + phosphate in the intracellular. D-glyceraldehyde-3-phosphate:NADP+ oxidoreductase (phosphorylating) (EC 1.2.1.13, 1.2.1.59), encoded by K60_015380. KEGG R01063.
- H(+) + NADPH + acetaldehyde <=> ethanol + NADP(+) in the intracellular. Ethanol:NADP+ oxidoreductase (EC 1.1.1.1, 1.1.1.184, 1.1.1.191, 1.1.1.2, 1.1.1.21, 1.1.1.215, 1.1.1.263, 1.1.1.265, 1.1.1.283, 1.1.1.71, 1.1.1.72, 1.1.1.79, 1.1.1.91), encoded by K60_008140 or K60_019490 or K60_032020. KEGG R00746.
- H(+) + NADH(2-) + acetaldehyde <=> ethanol + NAD(+) in the intracellular. ethanol:NAD+ oxidoreductase (EC 1.1.1.1, 1.1.1.6, 1.1.1.71, 1.1.1.78), encoded by K60_008140 or K60_019490 or K60_032020. KEGG R00754.
- 2 H(+) + 2 ferrocytochrome c + acetaldehyde <=> 2 ferricytochrome c + ethanol in the intracellular. ethanol:cytochrome c oxidoreductase (EC 1.1.2.8), encoded by K60_008140 or K60_019490 or K60_032020. KEGG R05198.
- 2 H(+) + 2 a reduced cytochrome cL + acetaldehyde <=> ethanol + 2 Cytochrome cL in the intracellular. ethanol:cytochrome c oxidoreductase (EC 1.1.2.7), encoded by K60_008140 or K60_019490 or K60_032020. KEGG R09127.
- H(+) + NADH(2-) + Enzyme N6-(lipoyl)lysine <=> dihydrolipoylprotein + NAD(+) in the intracellular. enzyme N6-(dihydrolipoyl)lysine:NAD+ oxidoreductase (EC 1.8.1.4), encoded by K60_004880 or K60_008500 or K60_034330 or K60_022970 or K60_025490 or K60_025500 or K60_009000 or K60_023260 or K60_025930 or K60_025940 or K60_025950. KEGG R07618.
- dihydrolipoylprotein + acetyl-CoA(4-) <=> CoA + [Dihydrolipoyllysine-residue acetyltransferase] S-acetyldihydrolipoyllysine in the intracellular. acetyl-CoA:enzyme N6-(dihydrolipoyl)lysine S-acetyltransferase (EC 2.3.1.12), encoded by K60_025930 or K60_004880 or K60_008500 or K60_009000 or K60_023260 or K60_025940 or K60_025950 or K60_034330. KEGG R02569.
- H(+) + [Dihydrolipoyllysine-residue acetyltransferase] S-acetyldihydrolipoyllysine + Thiamine diphosphate <=> 2-Hydroxyethyl-ThPP + Enzyme N6-(lipoyl)lysine in the intracellular. R03270 (EC 1.2.4.1), encoded by K60_009000 or K60_023260 or K60_025940 or K60_025950 or K60_004880 or K60_008500 or K60_025930 or K60_034330. KEGG R03270.
- H(+) + H(+) + pyruvate + Thiamine diphosphate <=> CO(2) + 2-Hydroxyethyl-ThPP in the intracellular. pyruvate:thiamin diphosphate acetaldehydetransferase (decarboxylating) (EC 1.2.4.1, 2.2.1.6, 4.1.1.1), encoded by K60_009000 or K60_023260 or K60_025940 or K60_025950 or K60_019060 or K60_031130 or K60_031140 or K60_036060 or K60_036440 or K60_004880 or K60_008500 or K60_025930 or K60_034330. KEGG R00014.
- H(+) + oxaloacetate + GTP <=> CO(2) + GDP(2-) + phosphoenolpyruvate in the intracellular. GTP:oxaloacetate carboxy-lyase (adding GTP;phosphoenolpyruvate-forming) (EC 4.1.1.32), encoded by K60_002320. KEGG R00431.
- H(+) + CO(2) + phosphoenolpyruvate + IDP <=> ITP(3-) + oxaloacetate in the intracellular. ITP:oxaloacetate carboxy-lyase (adding ITP; phosphoenolpyruvate-forming) (EC 4.1.1.32, 4.1.1.49), encoded by K60_002320. KEGG R00726.
- CO(2) + ADP + phosphoenolpyruvate <=> ATP + oxaloacetate in the intracellular. ATP:oxaloacetate carboxy-lyase (transphosphorylating;phosphoenolpyruvate-forming) (EC 4.1.1.49), encoded by K60_002320. KEGG R00341.
- H(+) + CO(2) + reduced ferredoxin + acetyl-CoA(4-) <=> CoA + oxidized ferredoxin + pyruvate in the intracellular. pyruvate:ferredoxin 2-oxidoreductase (CoA-acetylating) (EC 1.2.7.-, 1.2.7.1), encoded by K60_004880 or K60_008500 or K60_009000 or K60_023260 or K60_025930 or K60_025940 or K60_025950 or K60_034330. KEGG R01196.
- pyruvate + ATP <=> H(+) + ADP + phosphoenolpyruvate in the intracellular. ATP:pyruvate 2-O-phosphotransferase (EC 2.7.1.40), encoded by K60_017000 or K60_025410. KEGG R00200.
- H2O + phosphoenolpyruvate <=> 2-phospho-D-glycerate in the intracellular. 2-phospho-D-glycerate hydro-lyase (phosphoenolpyruvate-forming) (EC 4.2.1.11), encoded by K60_010950. KEGG R00658.
- 3-phospho-D-glycerate <=> 2-phospho-D-glycerate in the intracellular. 2-Phospho-D-glycerate 2,3-phosphomutase (EC 5.4.2.1, 5.4.2.4), encoded by K60_005160 or K60_023120 or K60_025100 or K60_033420 or K60_039810 or K60_040740 or K60_041080. KEGG R01518.
- H(+) + NADH(2-) + pyruvate <=> (S)-lactate + NAD(+) in the intracellular. (S)-Lactate:NAD+ oxidoreductase (EC 1.1.1.27), encoded by K60_007400 or K60_019590. KEGG R00703.
- H(+) + D-fructofuranose 1,6-bisphosphate(4-) + ADP <=> ATP + beta-D-fructofuranose 6-phosphate(2-) in the intracellular. ATP:D-fructose-6-phosphate 1-phosphotransferase (EC 2.7.1.11), encoded by K60_021080 or K60_031210 or K60_011840. KEGG R00756, R04779.
- H2O + D-fructofuranose 1,6-bisphosphate(4-) <=> beta-D-fructofuranose 6-phosphate(2-) + phosphate in the intracellular. D-Fructose-1,6-bisphosphate 1-phosphohydrolase (EC 3.1.3.11), encoded by K60_011840 or K60_021080 or K60_031210. KEGG R00762, R04780.
- beta-D-fructofuranose 6-phosphate(2-) <=> alpha-D-glucose 6-phosphate(2-) in the intracellular. alpha-D-Glucose 6-phosphate ketol-isomerase (EC 5.3.1.9), encoded by K60_010130. KEGG R02740.
- alpha-D-glucose 6-phosphate(2-) <=> alpha-D-glucose 1-phosphate(2-) in the intracellular. alpha-D-Glucose 1-phosphate 1,6-phosphomutase (EC 5.4.2.10, 5.4.2.2, 5.4.2.5, 5.4.2.6, 5.4.2.8), encoded by K60_031840. KEGG R00959.
- alpha-D-glucose 6-phosphate(2-) <=> beta-D-glucose 6-phosphate(2-) in the intracellular. alpha-D-Glucose 6-phosphate ketol-isomerase (EC 5.1.3.15, 5.3.1.9), encoded by K60_010130. KEGG R02739.
- beta-D-fructofuranose 6-phosphate(2-) <=> beta-D-glucose 6-phosphate(2-) in the intracellular. D-glucose-6-phosphate aldose-ketose-isomerase (EC 5.3.1.9), encoded by K60_010130. KEGG R00771, R03321.
- H(+) + beta-D-glucose 6-phosphate(2-) + ADP <=> beta-D-glucose + ATP in the intracellular. ATP:beta-D-glucose 6-phosphotransferase (EC 2.7.1.1, 2.7.1.2), encoded by K60_006920 or K60_027940. KEGG R01600.
- beta-D-glucose + an oligophosphate <=> an oligophosphate + beta-D-glucose 6-phosphate(2-) in the intracellular. Polyphosphate:D-glucose 6-phosphotransferase (EC 2.7.1.63), encoded by K60_027940 or K60_006920. KEGG R02187.
- an oligophosphate + alpha-D-glucose <=> an oligophosphate + alpha-D-glucose 6-phosphate(2-) in the intracellular. Polyphosphate:D-glucose 6-phosphotransferase (EC 2.7.1.63), encoded by K60_027940 or K60_006920. KEGG R02189.
- H(+) + alpha-D-glucose 6-phosphate(2-) + ADP <=> ATP + alpha-D-glucose in the intracellular. ATP:alpha-D-glucose 6-phosphotransferase (EC 2.7.1.1, 2.7.1.2), encoded by K60_006920 or K60_027940. KEGG R01786.
- H2O + alpha-D-glucose 6-phosphate(2-) <=> phosphate + alpha-D-glucose in the intracellular. alpha-D-Glucose 6-phosphate phosphohydrolase (EC 3.1.3.9), encoded by K60_006920 or K60_027940. KEGG R01788.
- H(+) + AMP + alpha-D-glucose 6-phosphate(2-) <=> ADP + alpha-D-glucose in the intracellular. ADP:D-glucose 6-phosphotransferase (EC 2.7.1.147), encoded by K60_006920 or K60_027940. KEGG R09085.
- H(+) + AMP + beta-D-glucose 6-phosphate(2-) <=> beta-D-glucose + ADP in the intracellular. ADP:D-glucose 6-phosphotransferase (EC 2.7.1.147), encoded by K60_006920 or K60_027940. KEGG R09086.
- H(+) + AMP + D-fructofuranose 1,6-bisphosphate(4-) <=> ADP + beta-D-fructofuranose 6-phosphate(2-) in the intracellular. ADP:D-fructose-6-phosphate 1-phosphotransferase (EC 2.7.1.146), encoded by K60_011840 or K60_021080 or K60_031210. KEGG R05805, R09084.
- 3-phosphonato-D-glyceroyl phosphate(4-) + ADP <=> 3-phospho-D-glycerate + ATP in the intracellular. ATP:3-phospho-D-glycerate 1-phosphotransferase (EC 2.7.2.3), encoded by K60_015390. KEGG R01512.
- diphosphate(3-) + AMP + acetyl-CoA(4-) <=> CoA + acetate + ATP in the intracellular. Acetate:CoA ligase (AMP-forming) (EC 6.2.1.1), encoded by K60_038040. KEGG R00235.
- CoA + acetate + ATP <=> acetyl-CoA(4-) + ADP + phosphate in the intracellular. Acetate:CoA ligase (ADP-forming) (EC 6.2.1.13), encoded by K60_038040. KEGG R00229.